A KEGG organism pathway
Organism: Actinoplanes sp. L3-i22 (Prokaryotes > Bacteria > Actinomycetota > Actinoplanes)
Projected from a reference pathway through KEGG orthologs, so not all of it need apply to this organism.
Only part of this genome's gene assignments is listed here.

[Genes]
* rpoA (L3i22_006590): DNA-directed RNA polymerase subunit alpha [K03040; EC 2.7.7.6]
* rpoB (L3i22_006220): DNA-directed RNA polymerase subunit beta [K03043; EC 2.7.7.6]
* rpoC (L3i22_006230): DNA-directed RNA polymerase subunit beta' [K03046; EC 2.7.7.6]
* rpoZ (L3i22_087460): DNA-directed RNA polymerase subunit omega [K03060; EC 2.7.7.6]

This pathway is RNA polymerase - Actinoplanes sp. L3-i22.
KEGG pathway actl03020
Class: Genetic Information Processing > Transcription
